# Carbon fixation in photosynthetic organisms - Rickettsia sp. 2024-CO-Wats
KEGG pathway riz00710
Organism: Rickettsia sp. 2024-CO-Wats (Prokaryotes > Bacteria > Alphaproteobacteria > Rickettsia)
Derived from the reference map by orthology, which does not show that the pathway is active here.
Only part of this genome's gene assignments is listed here.
Class: Metabolism > Energy metabolism

Reactions
* Pyruvate => Phosphoenolpyruvate. ATP + Pyruvate + Orthophosphate <=> AMP + Phosphoenolpyruvate + Diphosphate (R00206, EC 2.7.9.1). Catalysed by pyruvate, orthophosphate dikinase: ppdK (ACE5D9_01655).
